Reactions with no subsystem in Treponema pedis str. T A4 (part 2 of 2)
Subsystem of KBase model GCF_000447675.1, a genome-scale metabolic model of Treponema pedis str. T A4. It holds 188 reactions and 136 genes.

- H2O + ala-L-glu-L <=> L-Glutamate + L-Alanine in the cytosol. methionyl aminopeptidase, encoded by map [TPE_RS12175] or TPE_RS03320 or TPE_RS06875.
- 2-Oxoglutarate + 4-Hydroxy-L-glutamate <=> L-Glutamate + 4-Hydroxy-2-oxoglutarate in the cytosol. 4-Hydroxy-L-glutamate:2-oxoglutarate aminotransferase (EC 2.6.1.23), encoded by TPE_RS09180.
- H2O + ala-L-Thr-L <=> L-Alanine + L-Threonine in the cytosol. methionyl aminopeptidase, encoded by map [TPE_RS12175] or TPE_RS03320 or TPE_RS06875.
- H2O + Ala-Gln <=> L-Alanine + L-Glutamine in the cytosol. aminopeptidase (EC 3.4.13.18), encoded by map [TPE_RS12175] or TPE_RS03320 or TPE_RS06875.
- H2O + ala-L-asp-L <=> L-Alanine + L-Aspartate in the cytosol. aminopeptidase (EC 3.4.13.18), encoded by map [TPE_RS12175] or TPE_RS03320 or TPE_RS06875.
- H2O + Ala-His <=> L-Alanine + L-Histidine in the cytosol. aminopeptidase (EC 3.4.13.18), encoded by map [TPE_RS12175] or TPE_RS03320 or TPE_RS06875.
- H2O + H+ + met-L-ala-L <=> L-Alanine + L-Methionine in the cytosol. methionyl aminopeptidase, encoded by map [TPE_RS12175] or TPE_RS03320 or TPE_RS06875.
- H2O + Gly-Met <=> Glycine + L-Methionine in the cytosol. aminopeptidase (EC 3.4.13.18), encoded by map [TPE_RS12175] or TPE_RS03320 or TPE_RS06875.
- H2O + Gly-Leu <=> Glycine + L-Leucine in the cytosol. Gly-Leu aminopeptidase (EC 3.4.11.2), encoded by map [TPE_RS12175] or TPE_RS03320 or TPE_RS06875.
- H2O + gly-asn-L <=> Glycine + L-Asparagine in the cytosol. methionyl aminopeptidase, encoded by map [TPE_RS12175] or TPE_RS03320 or TPE_RS06875.
- NADH + Acetate + Glycine + 2 H+ => H2O + NAD + L-Threonine in the cytosol. Threonine dehydrogenase, no gene assigned.
- L-Glutamine + Chorismate => Pyruvate + L-Glutamate + H+ + ABEE in the cytosol. para-aminobenzoate synthetase component II, no gene assigned.
- CO2 + Acetyl-CoA + H+ + Reducedferredoxin <=> CoA + Pyruvate + Oxidizedferredoxin in the cytosol. pyruvate ferredoxin oxidoreductase (EC 1.2.7.1), encoded by nifJ [TPE_RS03765].
- Pyruvate + D-Arabinose => KDO in the cytosol. 3-deoxy-D-manno-octulosonate D-arabinose-lyase (pyruvate-forming) (EC 4.1.2.23), no gene assigned.
- UDP-glucose + 1,2-Dianteisopentadecanoyl-sn-glycerol <=> UDP + Monoglucosyl-1,2 dianteisopentadecanoylglycerol in the cytosol. anteisopentadecanoyl-UDP-glucosyltransferase (monoglucosyl), encoded by TPE_RS09025.
- UDP-glucose + Monoglucosyl-1,2 dianteisopentadecanoylglycerol <=> UDP + Diglucosyl-1,2 dianteisopentadecanoylglycerol in the cytosol. anteisopentadecanoyl-UDP-glucosyltransferase (diglucosyl), encoded by TPE_RS09025.
- Malonyl-acyl-carrierprotein- + 4-methyl-pentanoyl-ACP => CO2 + ACP + 6-methyl-3-oxo-heptanoyl-ACP in the cytosol. 4-methyl-pentanoyl-ACP:malonyl-[acyl-carrier-protein] C-acyltransferase (decarboxylating) (EC 2.3.1.0), encoded by TPE_RS09515 and fabF [TPE_RS09500].
- NADPH + H+ + 6-methyl-3-oxo-heptanoyl-ACP <=> NADP + 6-methyl-3-hydroxy-heptanoyl-ACP in the cytosol. 6-methyl-3-oxo-heptanoyl-ACP:NADP+ oxidoreductase (EC 1.1.1.0), encoded by fabG [TPE_RS09505].
- UDP-glucose + 1,2-Dianteisoheptadecanoyl-sn-glycerol <=> UDP + Monoglucosyl-1,2 dianteisoheptadecanoylglycerol in the cytosol. anteisoheptadecanoyl-UDP-glucosyltransferase (monoglucosyl), encoded by TPE_RS09025.
- UDP-glucose + Monoglucosyl-1,2 dianteisoheptadecanoylglycerol <=> UDP + Diglucosyl-1,2 dianteisoheptadecanoylglycerol in the cytosol. anteisoheptadecanoyl-UDP-glucosyltransferase (diglucosyl), encoded by TPE_RS09025.
- NAD + TTP <=> NADP + H+ + dTDP in the cytosol. NAD kinase (dTTP) (EC 2.7.1.23), encoded by TPE_RS09595.
- 24 UDP-N-acetylglucosamine + Palmitoyllipoteichoic acid (n=24), linked, unsubstituted <=> 24 UDP + Palmitoyllipoteichoic acid (n=24), linked, N-acetyl-D-glucosamine in the cytosol. palmitoyl-lipoteichoic acid synthesis (n=24), linked, N-acetylglucosamine substituted (EC 2.7.8.-), encoded by TPE_RS02660.
- H2O + gly-pro-L => Glycine + L-Proline in the cytosol. methionyl aminopeptidase, encoded by map [TPE_RS12175] or TPE_RS03320 or TPE_RS06875.
- ATP + CoA + fa4 => PPi + AMP + fa4coa in the cytosol. FACOAL150(anteiso) (EC 6.2.1.3), encoded by TPE_RS02200 and TPE_RS03155.
- Malonyl-acyl-carrierprotein- + 6-methyl-heptanoyl-ACP => CO2 + ACP + 8-methyl-3-oxo-nonanoyl-ACP in the cytosol. 6-methyl-heptanoyl-ACP:malonyl-[acyl-carrier-protein] C-acyltransferase (decarboxylating) (EC 2.3.1.0), encoded by TPE_RS09515 and fabF [TPE_RS09500].
- NADPH + H+ + 8-methyl-3-oxo-nonanoyl-ACP <=> NADP + 8-methyl-3-hydroxy-nonanoyl-ACP in the cytosol. 8-methyl-3-oxo-nonanoyl-ACP:NADP+ oxidoreductase (EC 1.1.1.0), encoded by fabG [TPE_RS09505].
- 24 UDP-N-acetylglucosamine + Anteisopentadecanoyllipoteichoic acid (n=24), linked, unsubstituted <=> 24 UDP + Anteisopentadecanoyllipoteichoic acid (n=24), linked, N-acetyl-D-glucosamine in the cytosol. anteisopentadecanoyl-lipoteichoic acid synthesis (n=24), linked, N-acetylglucosamine substituted (EC 2.7.8.-), encoded by TPE_RS02660.
- ATP + H2CO3 + AIR => ADP + Phosphate + H+ + 5'-Phosphoribosyl-4-carboxy-5-aminoimidazole in the cytosol. NCAIR synthetase and NCAIR mutase, encoded by TPE_RS11710.
- Acetyl-CoA + Carboxybiotin-carboxyl-carrier protein => Malonyl-CoA + Holo-[carboxylase] in the cytosol. Acetyl-CoA:carbon-dioxide ligase (ADP-forming) (EC 6.4.1.2), encoded by TPE_RS09475 and accD [TPE_RS09480].
- => RNA transcription in the cytosol. RNA transcription, encoded by rpoD [TPE_RS08305] and trmD [TPE_RS12025] and rpoB [TPE_RS02095] and rpoC [TPE_RS02100] and TPE_RS02545 and TPE_RS12315 and TPE_RS00830 and rnc [TPE_RS11010] and TPE_RS06615 and nusA [TPE_RS11540].
- UDP-glucose + 1,2-Diisotetradecanoyl-sn-glycerol <=> UDP + Monoglucosyl-1,2 diisotetradecanoylglycerol in the cytosol. isotetradecanoyl-UDP-glucosyltransferase (monoglucosyl), encoded by TPE_RS09025.
- UDP-glucose + Monoglucosyl-1,2 diisotetradecanoylglycerol <=> UDP + Diglucosyl-1,2 diisotetradecanoylglycerol in the cytosol. isotetradecanoyl-UDP-glucosyltransferase (diglucosyl), encoded by TPE_RS09025.
- H2O + NAD + Aminoacetaldehyde => NADH + Glycine + 2 H+ in the cytosol. aldehyde dehydrogenase (aminoacetaldehyde, NAD), encoded by TPE_RS05535.
- H2O + Ala-Leu => L-Alanine + L-Leucine in the cytosol. aminopeptidase (EC 3.4.13.18), encoded by map [TPE_RS12175] or TPE_RS03320 or TPE_RS06875.
- ATP + CoA + fa12 => PPi + AMP + fa12coa in the cytosol. FACOAL170(anteiso) (EC 6.2.1.3), encoded by TPE_RS02200 and TPE_RS03155.
- => Protein biosynthesis in the cytosol. Protein biosynthesis, encoded by rplX [TPE_RS12370] and rpmF [TPE_RS11000] and rpsR [TPE_RS06695] and rpsT [TPE_RS06575] and gatA [TPE_RS05655] and rplJ [TPE_RS02085] and rpsC [TPE_RS12395] and TPE_RS01940 and rpsB [TPE_RS10120] and rpmB [TPE_RS12240] and argS [TPE_RS02755] and gatB [TPE_RS11670] and serS [TPE_RS08170] and hisS [TPE_RS06880] and ileS [TPE_RS03715] and TPE_RS12415 and tilS [TPE_RS00835] and rplU [TPE_RS01970] and aspS [TPE_RS09525] and rpsP [TPE_RS12040] and pheT [TPE_RS02255] and TPE_RS05650 and rpsG [TPE_RS11580] and trpS [TPE_RS10490] and rpsF [TPE_RS06705] and rplQ [TPE_RS12310] and rplS [TPE_RS12020] and rpsL [TPE_RS11575] and rplI [TPE_RS06690] and rplA [TPE_RS02080] and metG [TPE_RS03595] and TPE_RS10605 and rplN [TPE_RS12375] and rpmG [TPE_RS02055] and rplB [TPE_RS12410] and asnS [TPE_RS00015] and fmt [TPE_RS12810] and TPE_RS03625 and rpsD [TPE_RS00810] and rpmC [TPE_RS12385] and rplC [TPE_RS12425] and rpsM [TPE_RS12325] and gltX [TPE_RS03575] and rpsQ [TPE_RS12380] and tyrS [TPE_RS11030] and rplR [TPE_RS12350] and pheS [TPE_RS03180] and rplO [TPE_RS12335] and rpsI [TPE_RS01275] and rpmH [TPE_RS13035] and rpsJ [TPE_RS12430] and rplV [TPE_RS12400] and rpsE [TPE_RS12345] and rplD [TPE_RS12420] and rpmA [TPE_RS01980] and rplT [TPE_RS11935] and thrS [TPE_RS02155] and rplF [TPE_RS12355] and rplP [TPE_RS12390] and rpmI [TPE_RS11930] and rpsU [TPE_RS08775] and rpsK [TPE_RS12320] and rpmD [TPE_RS12340] and leuS [TPE_RS07260] and rplL [TPE_RS02090] and rplE [TPE_RS12365] and rpsH [TPE_RS12360] and rpsS [TPE_RS12405] and rplM [TPE_RS01280] and rpsO [TPE_RS04500] and rpmE [TPE_RS11095].
- UDP-glucose + 1,2-Diacyl-sn-glycerol dioctadecanoyl <=> UDP + Monoglucosyl-1,2 distearoylglycerol in the cytosol. stearoyl-UDP-glucosyltransferase (monoglucosyl), encoded by TPE_RS09025.
- UDP-glucose + Monoglucosyl-1,2 distearoylglycerol <=> UDP + Diglucosyl-1,2 distearoylglycerol in the cytosol. stearoyl-UDP-glucosyltransferase (diglucosyl), encoded by TPE_RS09025.
- Malonyl-acyl-carrierprotein- + 12-methyl-tridecanoyl-ACP => CO2 + ACP + 14-methyl-3-oxo-pentadecanoyl-ACP in the cytosol. 12-methyl-tridecanoyl-ACP:malonyl-[acyl-carrier-protein] C-acyltransferase (decarboxylating) (EC 2.3.1.0), encoded by TPE_RS09515 and fabF [TPE_RS09500].
- NADPH + H+ + 14-methyl-3-oxo-pentadecanoyl-ACP <=> NADP + 14-methyl-3-hydroxy-pentadecanoyl-ACP in the cytosol. 14-methyl-3-oxo-pentadecanoyl-ACP:NADP+ oxidoreductase (EC 1.1.1.0), encoded by fabG [TPE_RS09505].
- NADH + H2O2 + H+ => 2 H2O + NAD in the cytosol. NADH:hydrogen-peroxide oxidoreductase (EC 1.11.1.1), encoded by nox [TPE_RS03935].
- UDP-glucose + 1,2-Diisoheptadecanoyl-sn-glycerol <=> UDP + Monoglucosyl-1,2 diisoheptadecanoylglycerol in the cytosol. isoheptadecanoyl-UDP-glucosyltransferase (monoglucosyl), encoded by TPE_RS09025.
- UDP-glucose + Monoglucosyl-1,2 diisoheptadecanoylglycerol <=> UDP + Diglucosyl-1,2 diisoheptadecanoylglycerol in the cytosol. isoheptadecanoyl-UDP-glucosyltransferase (diglucosyl), encoded by TPE_RS09025.
- Citrate <=> Acetate + Oxaloacetate in the cytosol. citrate oxaloacetate-lyase (forming acetate from the pro-S carboxymethyl group of citrate) (EC 4.1.3.6), encoded by (TPE_RS04880 and TPE_RS10265) or (citF [TPE_RS04885] and citF [TPE_RS10270]) or citD [TPE_RS10260].
- hexadecanoyl-acp + Malonyl-acyl-carrierprotein- => CO2 + ACP + 3-Oxooctodecanoyl-ACP in the cytosol. 3-Oxooctodecanoyl-ACP:malonyl-[acyl-carrier-protein] C-acyltransferase (decarboxylating) (EC 2.3.1.0), encoded by TPE_RS09515 and fabF [TPE_RS09500].
- NADPH + H+ + 3-Oxooctodecanoyl-ACP <=> NADP + 3-Hydroxyoctodecanoyl-ACP in the cytosol. 3-Hydroxyoctodecanoyl-ACP:NADP+ oxidoreductase (EC 1.1.1.0), encoded by fabG [TPE_RS09505].
- 24 UDP-N-acetylglucosamine + Isopentadecanoyllipoteichoic acid (n=24), linked, unsubstituted <=> 24 UDP + Isopentadecanoyllipoteichoic acid (n=24), linked, N-acetyl-D-glucosamine in the cytosol. isopentadecanoyl-lipoteichoic acid synthesis (n=24), linked, N-acetylglucosamine substituted (EC 2.7.8.-), encoded by TPE_RS02660.
- H2O + 5-Hydroxyisourate => CO2 + H+ + (R)-Allantoin in the cytosol. rxn04132, no gene assigned.
- 24 UDP-N-acetylglucosamine + Isoheptadecanoyllipoteichoic acid (n=24), linked, unsubstituted <=> 24 UDP + Isoheptadecanoyllipoteichoic acid (n=24), linked, N-acetyl-D-glucosamine in the cytosol. isoheptadecanoyl-lipoteichoic acid synthesis (n=24), linked, N-acetylglucosamine substituted (EC 2.7.8.-), encoded by TPE_RS02660.
- ATP + CoA + fa1 => PPi + AMP + fa1coa in the cytosol. FACOAL140(ISO) (EC 6.2.1.3), encoded by TPE_RS02200 and TPE_RS03155.
- ATP + CoA + fa11 => PPi + AMP + fa11coa in the cytosol. FACOAL170(ISO) (EC 6.2.1.3), encoded by TPE_RS02200 and TPE_RS03155.
- D-glucose-6-phosphate <=> D-fructose-6-phosphate in the cytosol. D-glucose-6-phosphate aldose-ketose-isomerase (EC 5.3.1.9), encoded by TPE_RS03140.
- PPi + D-fructose-6-phosphate <=> Phosphate + H+ + D-fructose-1,6-bisphosphate in the cytosol. diphosphate:D-fructose-6-phosphate 1-phosphotransferase (EC 2.7.1.90), encoded by TPE_RS12985.
- UDP-glucose + 1,2-Diisohexadecanoyl-sn-glycerol <=> UDP + Monoglucosyl-1,2 diisohexadecanoylglycerol in the cytosol. isohexadecanoyl-UDP-glucosyltransferase (monoglucosyl), encoded by TPE_RS09025.
- UDP-glucose + Monoglucosyl-1,2 diisohexadecanoylglycerol <=> UDP + Diglucosyl-1,2 diisohexadecanoylglycerol in the cytosol. isohexadecanoyl-UDP-glucosyltransferase (diglucosyl), encoded by TPE_RS09025.
- UDP-glucose + 1,2-Diacyl-sn-glycerol dihexadecanoyl <=> UDP + Monoglucosyl-1,2 dipalmitoylglycerol in the cytosol. palmitoyl-UDP-glucosyltransferase (monoglucosyl), encoded by TPE_RS09025.
- UDP-glucose + Monoglucosyl-1,2 dipalmitoylglycerol <=> UDP + Diglucosyl-1,2 dipalmitoylglycerol in the cytosol. palmitoyl-UDP-glucosyltransferase (diglucosyl), encoded by TPE_RS09025.
- 24 UDP-N-acetylglucosamine + Stearoyllipoteichoic acid (n=24), linked, unsubstituted <=> 24 UDP + Stearoyllipoteichoic acid (n=24), linked, N-acetyl-D-glucosamine in the cytosol. stearoyl-lipoteichoic acid synthesis (n=24), linked, N-acetylglucosamine substituted (EC 2.7.8.-), encoded by TPE_RS02660.
- ATP + CoA + fa3 => PPi + AMP + fa3coa in the cytosol. FACOAL150(ISO) (EC 6.2.1.3), encoded by TPE_RS02200 and TPE_RS03155.
- NAD + Dihydrolipoamide <=> NADH + H+ + Lipoamide in the cytosol. Dihydrolipoamide:NAD+ oxidoreductase (EC 1.8.1.4), encoded by lpdA [TPE_RS06625].
- 24 UDP-N-acetylglucosamine + Isohexadecanoyllipoteichoic acid (n=24), linked, unsubstituted <=> 24 UDP + Isohexadecanoyllipoteichoic acid (n=24), linked, N-acetyl-D-glucosamine in the cytosol. isohexadecanoyl-lipoteichoic acid synthesis (n=24), linked, N-acetylglucosamine substituted (EC 2.7.8.-), encoded by TPE_RS02660.
- Phosphate + Glycogen <=> Glucose-1-phosphate + glycogen(n-1) in the cytosol. 1,4-alpha-glucan-branching enzyme, encoded by TPE_RS08135.
- H2O + 5-Hydroxyisourate => CO2 + H+ + Allantoin in the cytosol. rxn04133, no gene assigned.
- UDP-glucose + 1,2-Diisopentadecanoyl-sn-glycerol <=> UDP + Monoglucosyl-1,2 diisopentadecanoylglycerol in the cytosol. isopentadecanoyl-UDP-glucosyltransferase (monoglucosyl), encoded by TPE_RS09025.
- UDP-glucose + Monoglucosyl-1,2 diisopentadecanoylglycerol <=> UDP + Diglucosyl-1,2 diisopentadecanoylglycerol in the cytosol. isopentadecanoyl-UDP-glucosyltransferase (diglucosyl), encoded by TPE_RS09025.
- Malonyl-acyl-carrierprotein- + 8-methyl-nonanoyl-ACP => CO2 + ACP + 10-methyl-3-oxo-undecanoyl-ACP in the cytosol. 8-methyl-nonanoyl-ACP:malonyl-[acyl-carrier-protein] C-acyltransferase (decarboxylating) (EC 2.3.1.0), encoded by TPE_RS09515 and fabF [TPE_RS09500].
- NADPH + H+ + 10-methyl-3-oxo-undecanoyl-ACP <=> NADP + 10-methyl-3-hydroxy-undecanoyl-ACP in the cytosol. 10-methyl-3-oxo-undecanoyl-ACP:NADP+ oxidoreductase (EC 1.1.1.0), encoded by fabG [TPE_RS09505].
- UDP-glucose + 1,2-Diacyl-sn-glycerol ditetradecanoyl <=> UDP + Monoglucosyl-1,2 dimyristoylglycerol in the cytosol. myristoyl-UDP-glucosyltransferase (monoglucosyl), encoded by TPE_RS09025.
- UDP-glucose + Monoglucosyl-1,2 dimyristoylglycerol <=> UDP + Diglucosyl-1,2 dimyristoylglycerol in the cytosol. myristoyl-UDP-glucosyltransferase (diglucosyl), encoded by TPE_RS09025.
- 24 UDP-N-acetylglucosamine + Myristoyllipoteichoic acid (n=24), linked, unsubstituted <=> 24 UDP + Myristoyllipoteichoic acid (n=24), linked, N-acetyl-D-glucosamine in the cytosol. myristoyl-lipoteichoic acid synthesis (n=24), linked, N-acetylglucosamine substituted (EC 2.7.8.-), encoded by TPE_RS02660.
- H2O + Cystathionine => NH3 + Pyruvate + Homocysteine in the cytosol. Cystathionine L-homocysteine-lyase (deaminating) (EC 4.4.1.8), encoded by TPE_RS05075.
- 24 UDP-N-acetylglucosamine + Isotetradecanoyllipoteichoic acid (n=24), linked, unsubstituted <=> 24 UDP + Isotetradecanoyllipoteichoic acid (n=24), linked, N-acetyl-D-glucosamine in the cytosol. isotetradecanoyl-lipoteichoic acid synthesis (n=24), linked, N-acetylglucosamine substituted (EC 2.7.8.-), encoded by TPE_RS02660.
- Malonyl-acyl-carrierprotein- + 10-methyl-undecanoyl-ACP => CO2 + ACP + 12-methyl-3-oxo-tridecanoyl-ACP in the cytosol. 10-methyl-undecanoyl-ACP:malonyl-[acyl-carrier-protein] C-acyltransferase (decarboxylating) (EC 2.3.1.0), encoded by TPE_RS09515 and fabF [TPE_RS09500].
- NADPH + H+ + 12-methyl-3-oxo-tridecanoyl-ACP <=> NADP + 12-methyl-3-hydroxy-tridecanoyl-ACP in the cytosol. 12-methyl-3-oxo-tridecanoyl-ACP:NADP+ oxidoreductase (EC 1.1.1.0), encoded by fabG [TPE_RS09505].
- 2 Phosphate + Maltose => H2O + 2 Glucose-1-phosphate in the cytosol. alpha-D-Glucose-1-phosphate:alpha-D-glucose-1-phosphate 4-alpha-D-glucosyltransferase (dephosphorylating) (EC 2.4.1.139), no gene assigned.
- 2 Phosphatidylglycerol dioctadecanoyl => Glycerol + Stearoylcardiolipin (B. subtilis) in the cytosol. stearoyl-cardiolipin synthase, no gene assigned.
- O2 + 2-Octaprenyl-6-methoxyphenol => H2O + 2-Octaprenyl-6-methoxy-1,4-benzoquinone in the cytosol. 2-octaprenyl-6-methoxyphenol hydroxylase, no gene assigned.
- 2 H2O + 2 Tiglyl-CoA => O2 + 2 2-Methylbutyryl-CoA in the cytosol. (S)-2-methylbutanoyl-CoA:oxygen 2,3-oxidoreductase (EC 1.3.99.2), no gene assigned.
- Citrate => Isocitrate in the cytosol. citrate hydroxymutase (EC 4.2.1.3), no gene assigned.
- 2 H2O + NADP + H+ + 2 Citrulline + 2 NO => NADPH + 3 O2 + 2 L-Arginine in the cytosol. L-Arginine,NADPH:oxygen oxidoreductase (nitric-oxide-forming) (EC 1.14.13.39), no gene assigned.
- Isopentenyldiphosphate + all-trans-Heptaprenyl diphosphate => PPi + H+ + Farnesylfarnesylgeraniol in the cytosol. rxn12008 (EC 2.5.1.-), no gene assigned.
- H2O + NAD + N2 => NADH + H+ + Nitrous oxide in the cytosol. Nitrogen:(NAD) oxidoreductase (N2O-forming) (EC 1.7.99.6), no gene assigned.
- NH3 + H2O2 + Glycolaldehyde => H2O + O2 + Aminoethanol in the cytosol. Ethanolamine:oxygen oxidoreductase (deaminating) (EC 1.4.3.8), no gene assigned.
- H+ + CDP + Sedoheptulose 1,7-bisphosphate => CTP + Sedoheptulose7-phosphate in the cytosol. CTP:Sedoheptulose 7-phosphate 1-phosphotransferase (EC 2.7.1.11), no gene assigned.
- CTP + 1,2-diisohexadecanoyl-sn-glycerol 3-phosphate <=> PPi + H+ + CDP-1,2-diisohexadecanoylglycerol in the cytosol. isohexadecanoyl-phosphatidate cytidylyltransferase (EC 2.7.7.41), encoded by TPE_RS10100.
- Glycerol-3-phosphate + CDP-1,2-diisohexadecanoylglycerol <=> CMP + Diisohexadecanoylphosphatidylglycerophosphate in the cytosol. isohexadecanoyl-CDPdiacylglycerol:sn-glycerol-3-phosphate 3-phosphatidyltransferase (EC 2.7.8.5), encoded by TPE_RS02655 and pgsA [TPE_RS05035].
- CTP + 1,2-diisotetradecanoyl-sn-glycerol 3-phosphate <=> PPi + H+ + CDP-1,2-diisotetradecanoylglycerol in the cytosol. isotetradecanoyl-phosphatidate cytidylyltransferase (EC 2.7.7.41), encoded by TPE_RS10100.
- Glycerol-3-phosphate + CDP-1,2-diisotetradecanoylglycerol <=> CMP + Diisotetradecanoylphosphatidylglycerophosphate in the cytosol. isotetradecanoyl-CDPdiacylglycerol:sn-glycerol-3-phosphate 3-phosphatidyltransferase (EC 2.7.8.5), encoded by TPE_RS02655 and pgsA [TPE_RS05035].
- CTP + 1,2-dianteisopentadecanoyl-sn-glycerol 3-phosphate <=> PPi + H+ + CDP-1,2-dianteisopentadecanoylglycerol in the cytosol. anteisopentadecanoyl-phosphatidate cytidylyltransferase (EC 2.7.7.41), encoded by TPE_RS10100.
- Glycerol-3-phosphate + CDP-1,2-dianteisopentadecanoylglycerol <=> CMP + Dianteisopentadecanoylphosphatidylglycerophosphate in the cytosol. anteisopentadecanoyl-CDPdiacylglycerol:sn-glycerol-3-phosphate 3-phosphatidyltransferase (EC 2.7.8.5), encoded by TPE_RS02655 and pgsA [TPE_RS05035].
- CTP + 1,2-diisopentadecanoyl-sn-glycerol 3-phosphate <=> PPi + H+ + CDP-1,2-diisopentadecanoylglycerol in the cytosol. isopentadecanoyl-phosphatidate cytidylyltransferase (EC 2.7.7.41), encoded by TPE_RS10100.
- Glycerol-3-phosphate + CDP-1,2-diisopentadecanoylglycerol <=> CMP + Diisopentadecanoylphosphatidylglycerophosphate in the cytosol. isopentadecanoyl-CDPdiacylglycerol:sn-glycerol-3-phosphate 3-phosphatidyltransferase (EC 2.7.8.5), encoded by TPE_RS02655 and pgsA [TPE_RS05035].
- 2 O2 + 2 H+ + CoproporphyrinogenIII => 2 CO2 + 2 H2O2 + ProtoporphyrinogenIX in the cytosol. coproporphyrinogen oxidase, no gene assigned.
- NAD + 4-Hydroxy-benzylalcohol => NADH + H+ + p-Hydroxybenzaldehyde in the cytosol. 4-hydroxy-benzyl-alcohol dehydrogenase, no gene assigned.
- H2O + trdox + Peptide-L-methionine <=> trdrd + Peptide-L-methionine (R)-S-oxide in the cytosol. peptide-methionine:thioredoxin-disulfide S-oxidoreductase (EC 1.8.4.12), encoded by msrB [TPE_RS10465].
- H2O2 + trdrd => 2 H2O + trdox in the cytosol. hydrogen peroxide reductase (thioredoxin) (EC 1.11.1.-), encoded by trxA [TPE_RS05715].
- NADH + L-Serine + H+ + Tetrahydropteroyltri-L-glutamate => H2O + NAD + Glycine + 5-Methyltetrahydropteroyltri-L-glutamate in the cytosol. 5-methyltetrahydropteroyltri-l-glutamate synthesis, no gene assigned.
- S-Adenosyl-homocysteine + H+ + 5-Methyltetrahydropteroyltri-L-glutamate => S-Adenosyl-L-methionine + Tetrahydropteroyltri-L-glutamate in the cytosol. Methyltransferase (EC 2.1.1.-), no gene assigned.